Path2Models BMID000000140361: Bisphenol degradation
Organism: Leptospira interrogans serogroup Icterohaemorrhagiae serovar copenhageni (strain Fiocruz L1-130)
1 reaction and 2 genes.
The model assigns no subsystems; reactions are grouped by the KEGG pathway of their KEGG reaction, so a group may be only a fragment of its pathway. Arrows are two-way because the pipeline did not curate directions.

- H(+) + NADH(2-) + 4'-hydroxyacetophenone <-> 4-(1-hydroxyethyl)phenol + NAD(+) in the intracellular. R06891 (EC 1.1.1.-), encoded by LIC_RS03700 [LIC10718] or LIC_RS16120 [LIC13133].

Genes: LIC_RS03700, LIC_RS16120